One subsystem of ecModel_batch (SysBioChalmers/EnzymeConstrained_humanModels), a genome-scale metabolic model of Homo sapiens: 3328 reactions and 348 genes (part 9 of 15).

reaction | equation | compartment | EC | gene rule | PMID
Transport of 5Beta-Cholestane-3Alpha, 7Alpha, 26-Triol, Active Transport | 5beta-cholestane-3alpha,7alpha,26-triol [cytosol] + ATP [cytosol] + H2O [cytosol] => ADP [cytosol] + H+ [cytosol] + Pi [cytosol] + 5beta-cholestane-3alpha,7alpha,26-triol [extracellular] | several | - | ABCC3 | -
Transport of 7-Ketolithocholate, Active Transport | ATP [cytosol] + H2O [cytosol] + 7-Ketolithocholate [cytosol] => ADP [cytosol] + H+ [cytosol] + Pi [cytosol] + 7-Ketolithocholate [extracellular] | several | - | ABCC3 | -
Extracellular Transport of Sphingomyeline, Active Transport | ATP [cytosol] + H2O [cytosol] + SM pool [cytosol] => ADP [cytosol] + H+ [cytosol] + Pi [cytosol] + SM pool [extracellular] | several | 3.6.3.44 | ABCC1 | -
Transport in via Sodium Symport into Extracellular Space | Na+ [extracellular] + selenomethionine [extracellular] => Na+ [cytosol] + selenomethionine [cytosol] | several | - | SLC38A1 or SLC38A2 or SLC22A5 or SLC6A14 | -
Transport (ATP-Dependent) into Extracellular Space | 5(S)-HEPE [cytosol] + ATP [cytosol] + H2O [cytosol] => ADP [cytosol] + H+ [cytosol] + Pi [cytosol] + 5(S)-HEPE [extracellular] | several | - | ABCC1 or ABCC4 | -
Transport (ATP-Dependent) into Extracellular Space | 5,15-DiHETE [cytosol] + ATP [cytosol] + H2O [cytosol] => ADP [cytosol] + H+ [cytosol] + Pi [cytosol] + 5,15-DiHETE [extracellular] | several | 3.6.3.44 | ABCC1 or ABCC4 | -
Transport (ATP-Dependent) into Extracellular Space | 15-deoxy-prostaglandin J2 [cytosol] + ATP [cytosol] + H2O [cytosol] => ADP [cytosol] + H+ [cytosol] + Pi [cytosol] + 15-deoxy-prostaglandin J2 [extracellular] | several | - | ABCC1 or ABCC4 | -
Transport (ATP-Dependent) into Extracellular Space | 11-dehydro-thromboxane B2 [cytosol] + ATP [cytosol] + H2O [cytosol] => ADP [cytosol] + H+ [cytosol] + Pi [cytosol] + 11-dehydro-thromboxane B2 [extracellular] | several | 3.6.3.44 | ABCC1 or ABCC4 | -
Uptake via Octn2 Transporter into Extracellular Space | Na+ [extracellular] + hexadecenoylcarnitine(9) [extracellular] => hexadecenoylcarnitine(9) [cytosol] + Na+ [cytosol] | several | - | SLC1A5 or SLC22A5 | -
Transport As Vitamin D | calcitriol [extracellular] => calcitriol [cytosol] | several | - | SCARB1 | -
HMR 2127 | calcitriol [cytosol] => calcitriol [mitochondria] | several | - | - | -
(reversible) | calcitriol [mitochondria] => calcitriol [cytosol] | several | - | - | -
(No1) | calcitriol [mitochondria] + H+ [mitochondria] + NADPH [mitochondria] + O2 [mitochondria] + 0.039683 prot_Q07973 [extracellular] => calcitetrol [mitochondria] + H2O [mitochondria] + NADP+ [mitochondria] | several | - | CYP24A1 | -
Transport of 5Alpha-Androstane-3, 17-Dione, Endoplasmatic Reticulum | 5alpha-androstane-3,17-dione [endoplasmic reticulum] + ATP [cytosol] + H2O [cytosol] => 5alpha-androstane-3,17-dione [cytosol] + ADP [cytosol] + H+ [cytosol] + Pi [cytosol] | several | - | - | -
Dopamine 4-O-Glucuronide Transport | ATP [cytosol] + H2O [cytosol] + Dopamine-4-O-Glucuronide [cytosol] => ADP [cytosol] + H+ [cytosol] + Pi [cytosol] + Dopamine-4-O-Glucuronide [extracellular] | several | 3.6.3.44 | ABCC1 | -
Dopamine 3-O-Glucuronide Transport | ATP [cytosol] + H2O [cytosol] + Dopamine-3-O-Glucuronide [cytosol] => ADP [cytosol] + H+ [cytosol] + Pi [cytosol] + Dopamine-3-O-Glucuronide [extracellular] | several | 3.6.3.44 | ABCC1 | -
Transport of 5-S-Glutathionyl-L-Dopa | 5-S-glutathionyl-L-dopa [cytosol] + ATP [cytosol] + H2O [cytosol] => ADP [cytosol] + H+ [cytosol] + Pi [cytosol] + 5-S-glutathionyl-L-dopa [extracellular] | several | 3.6.3.44 | RALBP1 or ABCC1 | -
Transport of 5-S-Glutathionyl-Dopamine | 5-S-glutathionyl-dopamine [cytosol] + ATP [cytosol] + H2O [cytosol] => ADP [cytosol] + H+ [cytosol] + Pi [cytosol] + 5-S-glutathionyl-dopamine [extracellular] | several | 3.6.3.44 | RALBP1 or ABCC1 | -
Ganglioside Ga1 (Asialo Gm1) Endocytosis | GA1 [extracellular] => GA1 [lysosome] | several | - | - | -
Ganglioside Gd3 Endocytosis | GD3 [extracellular] => GD3 [Golgi apparatus] | several | - | - | -
Ganglioside Gm1 Endocytosis | Ganglioside Gm1 [extracellular] => Ganglioside Gm1 [lysosome] | several | - | - | -
Dihydroceramide Transport, Golgi Apparatus | dihydroceramide pool [cytosol] => dihydroceramide pool [Golgi apparatus] | several | - | - | -
Dihydroceramide Transport, Endoplasmatic Reticulum | dihydroceramide pool [cytosol] => dihydroceramide pool [endoplasmic reticulum] | several | - | - | -
ADP/ATP Transporter, Golgi | ADP [Golgi apparatus] + ATP [cytosol] => ADP [cytosol] + ATP [Golgi apparatus] | several | - | - | -
Transport of Gd3, Lysosomal | GD3 [lysosome] => GD3 [cytosol] | several | - | - | -
Glucuronidated bile acid excretion (CA-24G) | ATP [cytosol] + H2O [cytosol] + Cholic acid-24glucuronide, CA-24G [cytosol] => ADP [cytosol] + H+ [cytosol] + Pi [cytosol] + Cholic acid-24glucuronide, CA-24G [extracellular] | several | - | ABCC3 or ABCG2 | -
Glucuronidated bile acid excretion (CDCA-24G) | ATP [cytosol] + H2O [cytosol] + Chenodeoxycholic acid-24glucuronide, CDCA-24G [cytosol] => ADP [cytosol] + H+ [cytosol] + Pi [cytosol] + Chenodeoxycholic acid-24glucuronide, CDCA-24G [extracellular] | several | - | ABCC3 or ABCG2 | -
Glucuronidated bile acid excretion (CDCA-3G) | ATP [cytosol] + H2O [cytosol] + Chenodeoxycholic acid-3glucuronide, CDCA-3G [cytosol] => ADP [cytosol] + H+ [cytosol] + Pi [cytosol] + Chenodeoxycholic acid-3glucuronide, CDCA-3G [extracellular] | several | - | ABCC3 or ABCG2 | -
Glucuronidated bile acid excretion (DCA-24g) | ATP [cytosol] + H2O [cytosol] + Deoxycholic acid-24glucuronide, CDA-24G [cytosol] => ADP [cytosol] + H+ [cytosol] + Pi [cytosol] + Deoxycholic acid-24glucuronide, CDA-24G [extracellular] | several | - | ABCC3 or ABCG2 | -
Glucuronidated bile acid excretion (DCA-3G) | ATP [cytosol] + H2O [cytosol] + Deoxycholic acid-3glucuronide, CDA-3G [cytosol] => ADP [cytosol] + H+ [cytosol] + Pi [cytosol] + Deoxycholic acid-3glucuronide, CDA-3G [extracellular] | several | - | ABCC3 or ABCG2 | -
Glucuronidated bile acid excretion (HCA-24G) | ATP [cytosol] + H2O [cytosol] + Hyocholic acid-24glucuronide, HCA-24G [cytosol] => ADP [cytosol] + H+ [cytosol] + Pi [cytosol] + Hyocholic acid-24glucuronide, HCA-24G [extracellular] | several | - | ABCC3 or ABCG2 | -
Glucuronidated bile acid excretion (HCA-6G) | ATP [cytosol] + H2O [cytosol] + Hyocholic acid-6glucuronide, HCA-6G [cytosol] => ADP [cytosol] + H+ [cytosol] + Pi [cytosol] + Hyocholic acid-6glucuronide, HCA-6G [extracellular] | several | - | ABCC3 or ABCG2 | -
Glucuronidated bile acid excretion (HDCA-24G) | ATP [cytosol] + H2O [cytosol] + Hyodeoxycholic acid-24glucuronide, HDCA-24G [cytosol] => ADP [cytosol] + H+ [cytosol] + Pi [cytosol] + Hyodeoxycholic acid-24glucuronide, HDCA-24G [extracellular] | several | - | ABCC3 or ABCG2 | -
Glucuronidated bile acid excretion (HDCA-6G) | ATP [cytosol] + H2O [cytosol] + Hyodeoxycholic acid-6glucuronide, HDCA-6G [cytosol] => ADP [cytosol] + H+ [cytosol] + Pi [cytosol] + Hyodeoxycholic acid-6glucuronide, HDCA-6G [extracellular] | several | - | ABCC3 or ABCG2 | -
Glucuronidated bile acid excretion (LCA-24G) | ATP [cytosol] + H2O [cytosol] + Lithocholic acid-24glucuronide, CDCA-24G [cytosol] => ADP [cytosol] + H+ [cytosol] + Pi [cytosol] + Lithocholic acid-24glucuronide, CDCA-24G [extracellular] | several | - | ABCC3 or ABCG2 | -
Glucuronidated bile acid excretion (LCA-3G) | ATP [cytosol] + H2O [cytosol] + Lithocholic acid-3glucuronide, CDCA-3G [cytosol] => ADP [cytosol] + H+ [cytosol] + Pi [cytosol] + Lithocholic acid-3glucuronide, CDCA-3G [extracellular] | several | - | ABCC3 or ABCG2 | -
Htmi | H+ [inner mitochondria] => H+ [mitochondria] | several | - | SLC25A14 or SLC25A27 or UCP3 or UCP2 | -
HMR_10004 | fatty acid-LD-PE pool [cytosol] => fatty acid-LD-PE pool [extracellular] | several | - | - | -
HMR_10021 | heparan sulfate [Golgi apparatus] => heparan sulfate [cytosol] | several | - | - | -
HMR_10023 | biomass [cytosol] => biomass [extracellular] | several | - | - | -
HMR_4898 | O2 [cytosol] => O2 [mitochondria] | several | - | - | -
HMR_3954 | aminoacetone [mitochondria] => aminoacetone [cytosol] | several | - | - | -
HMR_4874 | NH3 [cytosol] => NH3 [mitochondria] | several | - | - | -
HMR_5116 | phenylalanine [mitochondria] + H+ [inner mitochondria] => H+ [mitochondria] + phenylalanine [cytosol] | several | - | - | -
HMR_4922 | CO2 [cytosol] => CO2 [mitochondria] | several | - | - | -
HMR_4900 | O2 [cytosol] => O2 [peroxisome] | several | - | - | -
HMR_7777 | NADP+ [peroxisome] => NADP+ [cytosol] | several | - | - | -
HMR_7779 | NADPH [cytosol] => NADPH [peroxisome] | several | - | - | -
HMR 1095 | H+ [cytosol] => H+ [nucleus] | several | - | - | -
HMR_7793 | H+ [cytosol] => H+ [Golgi apparatus] | several | - | - | -
(reversible) | NH3 [extracellular] => NH3 [cytosol] | several | - | RHAG | -
(reversible) | H2O [extracellular] => H2O [cytosol] | several | - | AQP3 or AQP1 or AQP7B | -
(reversible) | O2 [extracellular] => O2 [cytosol] | several | - | - | -
(reversible) | CO2 [extracellular] => CO2 [cytosol] | several | - | - | -
(reversible) | ATP [extracellular] => ATP [cytosol] | several | - | - | -
(reversible) | CoA [mitochondria] => CoA [cytosol] | several | - | SLC25A16 | -
(reversible) | ADP [mitochondria] + ATP [cytosol] => ADP [cytosol] + ATP [mitochondria] | several | - | SLC25A5 or SLC25A4 or ENSG00000169100 | -
(reversible) | SAH [mitochondria] + SAM [cytosol] => SAH [cytosol] + SAM [mitochondria] | several | - | SLC25A26 | -
(reversible) | NH3 [nucleus] => NH3 [cytosol] | several | - | - | -
(reversible) | SAM [nucleus] => SAM [cytosol] | several | - | - | -
(reversible) | SAH [nucleus] => SAH [cytosol] | several | - | - | -
(reversible) | GTP [nucleus] => GTP [cytosol] | several | - | - | -
(reversible) | AMP [lysosome] => AMP [cytosol] | several | - | - | -
(reversible) | CMP [lysosome] => CMP [cytosol] | several | - | - | -
(reversible) | CoA [lysosome] => CoA [cytosol] | several | - | - | -
(reversible) | H2O2 [lysosome] => H2O2 [cytosol] | several | - | - | -
(reversible) | H2O [Golgi apparatus] => H2O [cytosol] | several | - | - | -
(reversible) | GDP [Golgi apparatus] + H+ [Golgi apparatus] => GDP [cytosol] + H+ [cytosol] | several | - | KPNA6 or XPO7 or XPO6 | -
(reversible) | O2 [endoplasmic reticulum] => O2 [cytosol] | several | - | - | -
Sodium Transport (Uniport) (reversible) | Na+ [cytosol] => Na+ [extracellular] | several | - | SLC5A3 | -
Sodium/Ammonium Proton Antiporter (reversible) | Na+ [extracellular] + NH4+ [cytosol] => Na+ [cytosol] + NH4+ [extracellular] | several | - | SLC9A1 | -
Phosphate Transport, Endoplasmic Reticulum (reversible) | Pi [cytosol] => Pi [endoplasmic reticulum] | several | - | SLC37A4 | -
Phosphate Transport In/Out via Na+ Symporter (reversible) | 1.5 Na+ [cytosol] + Pi [cytosol] => 1.5 Na+ [extracellular] + Pi [extracellular] | several | - | SLC20A1 or SLC20A2 | -
Transport of Ubiquinone into Mitochondria (reversible) | ubiquinone [mitochondria] => ubiquinone [cytosol] | several | - | - | -
Transport of S-Adenosyl-L-Homocysteine (reversible) | SAH [cytosol] => SAH [extracellular] | several | - | - | -
(reversible) | O2 [mitochondria] => O2 [cytosol] | several | - | - | -
(reversible) | NH3 [mitochondria] => NH3 [cytosol] | several | - | - | -
(reversible) | CO2 [mitochondria] => CO2 [cytosol] | several | - | - | -
(reversible) | O2 [peroxisome] => O2 [cytosol] | several | - | - | -
(reversible) | H+ [nucleus] => H+ [cytosol] | several | - | - | -
(reversible) | H+ [Golgi apparatus] => H+ [cytosol] | several | - | - | -
(No1) | cholate [peroxisome] + 0.00017815 prot_Q9Y2P5 [extracellular] => cholate [cytosol] | several | - | SLC27A5 | -
(No1) | cholate [mitochondria] + 0.00017815 prot_Q9Y2P5 [extracellular] => cholate [cytosol] | several | - | SLC27A5 | -
(No1) | NADH [mitochondria] + NADP+ [mitochondria] + H+ [inner mitochondria] + 3.4e-06 prot_Q13423 [extracellular] => H+ [mitochondria] + NAD+ [mitochondria] + NADPH [mitochondria] | several | - | NNT | -
(arm) | VLDL => pmet_HMR_0006 | extracellular | - | MGLL or ABHD12 or SDC1 or HSPG2 or ABHD6 or GPIHBP1 | -
(No1) | 0.00024582 prot_Q99685 + pmet_HMR_0006 => 10385 TAG-VLDL pool + VLDL remnant | extracellular | - | MGLL | -
HMR_5241 | VLDL remnant [extracellular] => VLDL remnant [lysosome] | several | - | LDLR | -
(No2) | 0.00024582 prot_Q8N2K0 + pmet_HMR_0006 => 10385 TAG-VLDL pool + VLDL remnant | extracellular | - | ABHD12 | -
(No3) | 0.00024582 prot_P18827 + pmet_HMR_0006 => 10385 TAG-VLDL pool + VLDL remnant | extracellular | - | SDC1 | -
(No4) | 0.00024582 prot_P98160 + pmet_HMR_0006 => 10385 TAG-VLDL pool + VLDL remnant | extracellular | - | HSPG2 | -
(No5) | 0.00024582 prot_Q9BV23 + pmet_HMR_0006 => 10385 TAG-VLDL pool + VLDL remnant | extracellular | - | ABHD6 | -
(No6) | 0.00024582 prot_Q8IV16 + pmet_HMR_0006 => 10385 TAG-VLDL pool + VLDL remnant | extracellular | - | GPIHBP1 | -
(arm) | FAD => pmet_HMR_6512 | cytosol | - | MTREX or PHPT1 or MTMR1 or PLPP1 or TRNT1 or MTMR2 or SGPP1 or MTMR6 or PLPP2 or PLPP3 | -
(No1) | pmet_HMR_6512 [cytosol] + 1.2513e-05 prot_P42285 [extracellular] => FAD [extracellular] | several | - | MTREX | -
(No2) | 1.5432e-05 prot_Q9NRX4 [extracellular] + pmet_HMR_6512 [cytosol] => FAD [extracellular] | several | - | PHPT1 | -
(No3) | 2.8607e-07 prot_Q13613 [extracellular] + pmet_HMR_6512 [cytosol] => FAD [extracellular] | several | - | MTMR1 | -
(No4) | 7.8468e-07 prot_O14494 [extracellular] + pmet_HMR_6512 [cytosol] => FAD [extracellular] | several | - | PLPP1 | -
(No5) | pmet_HMR_6512 [cytosol] + 0.0030864 prot_Q96Q11 [extracellular] => FAD [extracellular] | several | - | TRNT1 | -
(No6) | 2.8607e-07 prot_Q13614 [extracellular] + pmet_HMR_6512 [cytosol] => FAD [extracellular] | several | - | MTMR2 | -
(No7) | 2.8607e-07 prot_Q9BX95 [extracellular] + pmet_HMR_6512 [cytosol] => FAD [extracellular] | several | - | SGPP1 | -
(No8) | 2.8607e-07 prot_Q9Y217 [extracellular] + pmet_HMR_6512 [cytosol] => FAD [extracellular] | several | - | MTMR6 | -
(No9) | 7.8468e-07 prot_O43688 [extracellular] + pmet_HMR_6512 [cytosol] => FAD [extracellular] | several | - | PLPP2 | -
(No10) | 7.8468e-07 prot_O14495 [extracellular] + pmet_HMR_6512 [cytosol] => FAD [extracellular] | several | - | PLPP3 | -
(arm) | GDP [cytosol] + GTP [mitochondria] => pmet_HMR_4843 [cytosol] | several | - | ALDH3A1 or ALDH1A3 | -
(No1) | 5.2411e-06 prot_P30838 [extracellular] + pmet_HMR_4843 [cytosol] => GDP [mitochondria] + GTP [cytosol] | several | - | ALDH3A1 | -
(No2) | 5.2411e-06 prot_P47895 [extracellular] + pmet_HMR_4843 [cytosol] => GDP [mitochondria] + GTP [cytosol] | several | - | ALDH1A3 | -
(No1) | cob(II)alamin [cytosol] + 1.1574e-06 prot_Q8IVH4 [extracellular] => cob(II)alamin [mitochondria] | several | - | ENSG00000151611 | -
(arm) | ATP + H2O + propanoyl-CoA => pmet_HMR_3008 | cytosol | - | IDH3G or ABCD1 or SLC6A8 or SSR4 or SRPK3 or BCAP31 or PLXNB3 or L1CAM | -
(No1) | 1.7361 prot_P51553 [extracellular] + pmet_HMR_3008 [cytosol] => ADP [cytosol] + Pi [cytosol] + propanoyl-CoA [peroxisome] | several | - | IDH3G | -
(No2) | 1.7361 prot_P33897 [extracellular] + pmet_HMR_3008 [cytosol] => ADP [cytosol] + Pi [cytosol] + propanoyl-CoA [peroxisome] | several | - | ABCD1 | -
(No3) | 1.7361 prot_P48029 [extracellular] + pmet_HMR_3008 [cytosol] => ADP [cytosol] + Pi [cytosol] + propanoyl-CoA [peroxisome] | several | - | SLC6A8 | -
(No4) | 1.7361 prot_P51571 [extracellular] + pmet_HMR_3008 [cytosol] => ADP [cytosol] + Pi [cytosol] + propanoyl-CoA [peroxisome] | several | - | SSR4 | -
(No5) | 1.7361 prot_Q9UPE1 [extracellular] + pmet_HMR_3008 [cytosol] => ADP [cytosol] + Pi [cytosol] + propanoyl-CoA [peroxisome] | several | - | SRPK3 | -
(No6) | 1.7361 prot_P51572 [extracellular] + pmet_HMR_3008 [cytosol] => ADP [cytosol] + Pi [cytosol] + propanoyl-CoA [peroxisome] | several | - | BCAP31 | -
(No7) | 1.7361 prot_Q9ULL4 [extracellular] + pmet_HMR_3008 [cytosol] => ADP [cytosol] + Pi [cytosol] + propanoyl-CoA [peroxisome] | several | - | PLXNB3 | -
(No8) | 1.7361 prot_P32004 [extracellular] + pmet_HMR_3008 [cytosol] => ADP [cytosol] + Pi [cytosol] + propanoyl-CoA [peroxisome] | several | - | L1CAM | -
(arm) | (13Z)-eicosenoyl-CoA + ATP + H2O => pmet_HMR_3017 | cytosol | - | IDH3G or ABCD1 or SLC6A8 or SSR4 or SRPK3 or BCAP31 or PLXNB3 or L1CAM | -
(No1) | 1.7361 prot_P51553 [extracellular] + pmet_HMR_3017 [cytosol] => (13Z)-eicosenoyl-CoA [peroxisome] + ADP [cytosol] + Pi [cytosol] | several | - | IDH3G | -
(No2) | 1.7361 prot_P33897 [extracellular] + pmet_HMR_3017 [cytosol] => (13Z)-eicosenoyl-CoA [peroxisome] + ADP [cytosol] + Pi [cytosol] | several | - | ABCD1 | -
(No3) | 1.7361 prot_P48029 [extracellular] + pmet_HMR_3017 [cytosol] => (13Z)-eicosenoyl-CoA [peroxisome] + ADP [cytosol] + Pi [cytosol] | several | - | SLC6A8 | -
(No4) | 1.7361 prot_P51571 [extracellular] + pmet_HMR_3017 [cytosol] => (13Z)-eicosenoyl-CoA [peroxisome] + ADP [cytosol] + Pi [cytosol] | several | - | SSR4 | -
(No5) | 1.7361 prot_Q9UPE1 [extracellular] + pmet_HMR_3017 [cytosol] => (13Z)-eicosenoyl-CoA [peroxisome] + ADP [cytosol] + Pi [cytosol] | several | - | SRPK3 | -
(No6) | 1.7361 prot_P51572 [extracellular] + pmet_HMR_3017 [cytosol] => (13Z)-eicosenoyl-CoA [peroxisome] + ADP [cytosol] + Pi [cytosol] | several | - | BCAP31 | -
(No7) | 1.7361 prot_Q9ULL4 [extracellular] + pmet_HMR_3017 [cytosol] => (13Z)-eicosenoyl-CoA [peroxisome] + ADP [cytosol] + Pi [cytosol] | several | - | PLXNB3 | -
(No8) | 1.7361 prot_P32004 [extracellular] + pmet_HMR_3017 [cytosol] => (13Z)-eicosenoyl-CoA [peroxisome] + ADP [cytosol] + Pi [cytosol] | several | - | L1CAM | -
(arm) | ADP [cytosol] + ATP [peroxisome] => pmet_HMR_4908 [cytosol] | several | - | NME1-NME2 or NME3 or NME4 or NME7 or AK9 or NME6 or NME1 or NME2 | -
(No1) | 1.0522e-06 prot_Q13232 [extracellular] + pmet_HMR_4908 [cytosol] => ADP [peroxisome] + ATP [cytosol] | several | - | NME3 | -
(No2) | 1.0522e-06 prot_O00746 [extracellular] + pmet_HMR_4908 [cytosol] => ADP [peroxisome] + ATP [cytosol] | several | - | NME4 | -
(No3) | 1.0522e-06 prot_Q9Y5B8 [extracellular] + pmet_HMR_4908 [cytosol] => ADP [peroxisome] + ATP [cytosol] | several | - | NME7 | -
(No4) | 1.0522e-06 prot_Q5TCS8 [extracellular] + pmet_HMR_4908 [cytosol] => ADP [peroxisome] + ATP [cytosol] | several | - | AK9 | -
(No5) | 1.0522e-06 prot_O75414 [extracellular] + pmet_HMR_4908 [cytosol] => ADP [peroxisome] + ATP [cytosol] | several | - | NME6 | -
(No6) | 1.0522e-06 prot_P15531 [extracellular] + pmet_HMR_4908 [cytosol] => ADP [peroxisome] + ATP [cytosol] | several | - | NME1 | -
(No7) | 1.0522e-06 prot_P22392 [extracellular] + pmet_HMR_4908 [cytosol] => ADP [peroxisome] + ATP [cytosol] | several | - | NME2 | -
(arm) | ADP [lysosome] + ATP [cytosol] => pmet_HMR_4907 [lysosome] | several | - | NME1-NME2 or NME3 or NME4 or NME7 or AK9 or NME6 or NME1 or NME2 | -
(No1) | 1.0522e-06 prot_Q13232 [extracellular] + pmet_HMR_4907 [lysosome] => ADP [cytosol] + ATP [lysosome] | several | - | NME3 | -
(No2) | 1.0522e-06 prot_O00746 [extracellular] + pmet_HMR_4907 [lysosome] => ADP [cytosol] + ATP [lysosome] | several | - | NME4 | -
(No3) | 1.0522e-06 prot_Q9Y5B8 [extracellular] + pmet_HMR_4907 [lysosome] => ADP [cytosol] + ATP [lysosome] | several | - | NME7 | -
(No4) | 1.0522e-06 prot_Q5TCS8 [extracellular] + pmet_HMR_4907 [lysosome] => ADP [cytosol] + ATP [lysosome] | several | - | AK9 | -
(No5) | 1.0522e-06 prot_O75414 [extracellular] + pmet_HMR_4907 [lysosome] => ADP [cytosol] + ATP [lysosome] | several | - | NME6 | -
(No6) | 1.0522e-06 prot_P15531 [extracellular] + pmet_HMR_4907 [lysosome] => ADP [cytosol] + ATP [lysosome] | several | - | NME1 | -
(No7) | 1.0522e-06 prot_P22392 [extracellular] + pmet_HMR_4907 [lysosome] => ADP [cytosol] + ATP [lysosome] | several | - | NME2 | -
(arm) | ADP [endoplasmic reticulum] + ATP [cytosol] => pmet_HMR_4906 [endoplasmic reticulum] | several | - | NME1-NME2 or NME3 or NME4 or NME7 or AK9 or NME6 or NME1 or NME2 | -
(No1) | 1.0522e-06 prot_Q13232 [extracellular] + pmet_HMR_4906 [endoplasmic reticulum] => ADP [cytosol] + ATP [endoplasmic reticulum] | several | - | NME3 | -
(No2) | 1.0522e-06 prot_O00746 [extracellular] + pmet_HMR_4906 [endoplasmic reticulum] => ADP [cytosol] + ATP [endoplasmic reticulum] | several | - | NME4 | -
(No3) | 1.0522e-06 prot_Q9Y5B8 [extracellular] + pmet_HMR_4906 [endoplasmic reticulum] => ADP [cytosol] + ATP [endoplasmic reticulum] | several | - | NME7 | -
(No4) | 1.0522e-06 prot_Q5TCS8 [extracellular] + pmet_HMR_4906 [endoplasmic reticulum] => ADP [cytosol] + ATP [endoplasmic reticulum] | several | - | AK9 | -
(No5) | 1.0522e-06 prot_O75414 [extracellular] + pmet_HMR_4906 [endoplasmic reticulum] => ADP [cytosol] + ATP [endoplasmic reticulum] | several | - | NME6 | -
(No6) | 1.0522e-06 prot_P15531 [extracellular] + pmet_HMR_4906 [endoplasmic reticulum] => ADP [cytosol] + ATP [endoplasmic reticulum] | several | - | NME1 | -
(No7) | 1.0522e-06 prot_P22392 [extracellular] + pmet_HMR_4906 [endoplasmic reticulum] => ADP [cytosol] + ATP [endoplasmic reticulum] | several | - | NME2 | -
V-Type ATPase, H+ Transporting, Lysosomal (arm) | ATP + H2O => pmet_ATPasel | cytosol | - | ((ATP6V0A4 and ATP6V0E1 and ATP6V0B and ATP6V0D2 and ATP6V0C) or (ATP6V0E1 and ATP6V0B and ATP6V0D2 and ATP6V0A2 and ATP6V0C) or (ATP6V0A4 and ATP6V0E1 and ATP6V0B and ATP6V0D1 and ATP6V0C) or (ATP6V0A1 and ATP6V0E1 and ATP6V0B and ATP6V0D2 and ATP6V0C) or (ATP6V0A1 and ATP6V0E1 and ATP6V0B and ATP6V0D1 and ATP6V0C) or (TCIRG1 and ATP6V0E1 and ATP6V0B and ATP6V0D1 and ATP6V0C) or (ATP6V0E1 and ATP6V0B and ATP6V0D1 and ATP6V0A2 and ATP6V0C) or (TCIRG1 and ATP6V0E1 and ATP6V0B and ATP6V0D2 and ATP6V0C)) and ((ATP6V1H and ATP6V1D and ATP6V1A and ATP6V1F and ATP6V1E1 and ATP6V1G1 and ATP6V1B2 and ATP6V1C1) or (ATP6V1H and ATP6V1D and ATP6V1A and ATP6V1F and ATP6V1G1 and ATP6V1B2 and ATP6V1C1 and ATP6V1E2)) | -
V-Type ATPase, H+ Transporting, Lysosomal (No1) | pmet_ATPasel [cytosol] + 7.1225e-07 prot_O15342 [extracellular] + 7.1225e-07 prot_P27449 [extracellular] + 7.1225e-07 prot_Q8N8Y2 [extracellular] + 7.1225e-07 prot_Q99437 [extracellular] + 7.1225e-07 prot_Q9HBG4 [extracellular] => ADP [cytosol] + H+ [lysosome] + Pi [cytosol] | several | - | ATP6V0A4 and ATP6V0E1 and ATP6V0B and ATP6V0D2 and ATP6V0C | -
V-Type ATPase, H+ Transporting, Lysosomal (No2) | pmet_ATPasel [cytosol] + 7.1225e-07 prot_O15342 [extracellular] + 7.1225e-07 prot_P27449 [extracellular] + 7.1225e-07 prot_Q8N8Y2 [extracellular] + 7.1225e-07 prot_Q99437 [extracellular] + 7.1225e-07 prot_Q9Y487 [extracellular] => ADP [cytosol] + H+ [lysosome] + Pi [cytosol] | several | - | ATP6V0E1 and ATP6V0B and ATP6V0D2 and ATP6V0A2 and ATP6V0C | -
V-Type ATPase, H+ Transporting, Lysosomal (No3) | pmet_ATPasel [cytosol] + 7.1225e-07 prot_O15342 [extracellular] + 7.1225e-07 prot_P27449 [extracellular] + 7.1225e-07 prot_Q99437 [extracellular] + 7.1225e-07 prot_Q9HBG4 [extracellular] + 7.1225e-07 prot_P61421 [extracellular] => ADP [cytosol] + H+ [lysosome] + Pi [cytosol] | several | - | ATP6V0A4 and ATP6V0E1 and ATP6V0B and ATP6V0D1 and ATP6V0C | -
V-Type ATPase, H+ Transporting, Lysosomal (No4) | pmet_ATPasel [cytosol] + 7.1225e-07 prot_O15342 [extracellular] + 7.1225e-07 prot_P27449 [extracellular] + 7.1225e-07 prot_Q8N8Y2 [extracellular] + 7.1225e-07 prot_Q99437 [extracellular] + 7.1225e-07 prot_Q93050 [extracellular] => ADP [cytosol] + H+ [lysosome] + Pi [cytosol] | several | - | ATP6V0A1 and ATP6V0E1 and ATP6V0B and ATP6V0D2 and ATP6V0C | -
V-Type ATPase, H+ Transporting, Lysosomal (No5) | pmet_ATPasel [cytosol] + 7.1225e-07 prot_O15342 [extracellular] + 7.1225e-07 prot_P27449 [extracellular] + 7.1225e-07 prot_Q99437 [extracellular] + 7.1225e-07 prot_P61421 [extracellular] + 7.1225e-07 prot_Q93050 [extracellular] => ADP [cytosol] + H+ [lysosome] + Pi [cytosol] | several | - | ATP6V0A1 and ATP6V0E1 and ATP6V0B and ATP6V0D1 and ATP6V0C | -
V-Type ATPase, H+ Transporting, Lysosomal (No6) | pmet_ATPasel [cytosol] + 7.1225e-07 prot_O15342 [extracellular] + 7.1225e-07 prot_P27449 [extracellular] + 7.1225e-07 prot_Q99437 [extracellular] + 7.1225e-07 prot_P61421 [extracellular] + 7.1225e-07 prot_Q13488 [extracellular] => ADP [cytosol] + H+ [lysosome] + Pi [cytosol] | several | - | TCIRG1 and ATP6V0E1 and ATP6V0B and ATP6V0D1 and ATP6V0C | -
V-Type ATPase, H+ Transporting, Lysosomal (No7) | pmet_ATPasel [cytosol] + 7.1225e-07 prot_O15342 [extracellular] + 7.1225e-07 prot_P27449 [extracellular] + 7.1225e-07 prot_Q99437 [extracellular] + 7.1225e-07 prot_Q9Y487 [extracellular] + 7.1225e-07 prot_P61421 [extracellular] => ADP [cytosol] + H+ [lysosome] + Pi [cytosol] | several | - | ATP6V0E1 and ATP6V0B and ATP6V0D1 and ATP6V0A2 and ATP6V0C | -
V-Type ATPase, H+ Transporting, Lysosomal (No8) | pmet_ATPasel [cytosol] + 7.1225e-07 prot_O15342 [extracellular] + 7.1225e-07 prot_P27449 [extracellular] + 7.1225e-07 prot_Q8N8Y2 [extracellular] + 7.1225e-07 prot_Q99437 [extracellular] + 7.1225e-07 prot_Q13488 [extracellular] + 7.1225e-07 prot_O75348 [extracellular] + 7.1225e-07 prot_P21281 [extracellular] + 7.1225e-07 prot_P21283 [extracellular] + 7.1225e-07 prot_P36543 [extracellular] + 7.1225e-07 prot_P38606 [extracellular] + 7.1225e-07 prot_Q16864 [extracellular] + 7.1225e-07 prot_Q9UI12 [extracellular] + 7.1225e-07 prot_Q9Y5K8 [extracellular] => ADP [cytosol] + H+ [lysosome] + Pi [cytosol] | several | - | TCIRG1 and ATP6V0E1 and ATP6V0B and ATP6V0D2 and ATP6V0C and ATP6V1H and ATP6V1D and ATP6V1A and ATP6V1F and ATP6V1E1 and ATP6V1G1 and ATP6V1B2 and ATP6V1C1 | -
V-Type ATPase, H+ Transporting, Lysosomal (No9) | pmet_ATPasel [cytosol] + 7.1225e-07 prot_O75348 [extracellular] + 7.1225e-07 prot_P21281 [extracellular] + 7.1225e-07 prot_P21283 [extracellular] + 7.1225e-07 prot_P38606 [extracellular] + 7.1225e-07 prot_Q16864 [extracellular] + 7.1225e-07 prot_Q9UI12 [extracellular] + 7.1225e-07 prot_Q9Y5K8 [extracellular] + 7.1225e-07 prot_Q96A05 [extracellular] => ADP [cytosol] + H+ [lysosome] + Pi [cytosol] | several | - | ATP6V1H and ATP6V1D and ATP6V1A and ATP6V1F and ATP6V1G1 and ATP6V1B2 and ATP6V1C1 and ATP6V1E2 | -
Na+/K+ Exchanging ATPase (arm) | ATP [cytosol] + H2O [cytosol] + K+ [extracellular] + Na+ [cytosol] => pmet_NaKt [cytosol] | several | - | (ATP1B1 and ATP1A1) or (ATP1B3 and ATP1A1) | -
Na+/K+ Exchanging ATPase (No1) | pmet_NaKt [cytosol] + 9.2593e-05 prot_P05023 [extracellular] + 9.2593e-05 prot_P05026 [extracellular] => ADP [cytosol] + H+ [cytosol] + K+ [cytosol] + Na+ [extracellular] + Pi [cytosol] | several | - | ATP1B1 and ATP1A1 | -
Na+/K+ Exchanging ATPase (No2) | pmet_NaKt [cytosol] + 9.2593e-05 prot_P05023 [extracellular] + 9.2593e-05 prot_P54709 [extracellular] => ADP [cytosol] + H+ [cytosol] + K+ [cytosol] + Na+ [extracellular] + Pi [cytosol] | several | - | ATP1B3 and ATP1A1 | -
Phosphatidylcholine Flippase (No1) | ATP [cytosol] + H2O [cytosol] + PC-LD pool [mitochondria] + 2.1786e-06 prot_O60312 [extracellular] => ADP [cytosol] + H+ [cytosol] + PC-LD pool [cytosol] + Pi [cytosol] | several | - | ATP10A | -
Phosphatidylethanolamine Flippase (arm) | ATP [cytosol] + H2O [cytosol] + PE-LD pool [extracellular] => pmet_PEFLIP [cytosol] | several | - | ATP8A1 or ATP10A | -
Phosphatidylethanolamine Flippase (No1) | pmet_PEFLIP [cytosol] + 2.1786e-06 prot_Q9Y2Q0 [extracellular] => ADP [cytosol] + H+ [cytosol] + PE-LD pool [cytosol] + Pi [cytosol] | several | - | ATP8A1 | -
Phosphatidylethanolamine Flippase (arm) | ATP + H2O + PE-LD pool => pmet_PEFLIPm | cytosol | - | ATP8A1 or ATP10A | -
Phosphatidylethanolamine Flippase (No1) | 2.1786e-06 prot_Q9Y2Q0 [extracellular] + pmet_PEFLIPm [cytosol] => ADP [cytosol] + H+ [cytosol] + PE-LD pool [mitochondria] + Pi [cytosol] | several | - | ATP8A1 | -
Phosphatidylethanolamine Flippase (No2) | 2.1786e-06 prot_O60312 [extracellular] + pmet_PEFLIPm [cytosol] => ADP [cytosol] + H+ [cytosol] + PE-LD pool [mitochondria] + Pi [cytosol] | several | - | ATP10A | -
Phosphatidylethanolamine Flippase (No2) | 2.1786e-06 prot_O60312 [extracellular] + pmet_PEFLIP [cytosol] => ADP [cytosol] + H+ [cytosol] + PE-LD pool [cytosol] + Pi [cytosol] | several | - | ATP10A | -
Acid Phosphatase (FMN), Extracellular (No1) | H2O + FMN + 1.0767e-06 prot_P24666 => Pi + riboflavin | extracellular | - | ACP1 | -
(reversible) | riboflavin [extracellular] => riboflavin [cytosol] | several | - | - | -
Secretion of Riboflavin | ATP [cytosol] + H2O [cytosol] + riboflavin [cytosol] => ADP [cytosol] + H+ [cytosol] + Pi [cytosol] + riboflavin [extracellular] | several | - | SLC52A2 | -
HMR_6505 | riboflavin [cytosol] => riboflavin [extracellular] | several | - | - | -
Uptake of Rtotal3  (No1) | ATP [cytosol] + CoA [cytosol] + R Total 3 Position [extracellular] + 4.6296e-05 prot_Q6P1M0 [extracellular] => AMP [cytosol] + PPi [cytosol] + R Total 3 Coenzyme A [cytosol] | several | - | SLC27A4 | -
1-Alkyl 2-Acylglycerol 3-Phosphocholine Transport (arm) | 1-alkyl-2-lysoglycerol-3-phosphocholine + ATP + H2O => pmet_AK2LGCHOLABCt | cytosol | - | ATP8B1 or ATP8B2 or ABCA1 or ATP10A | -
1-Alkyl 2-Acylglycerol 3-Phosphocholine Transport (No1) | pmet_AK2LGCHOLABCt [cytosol] + 2.1786e-06 prot_O43520 [extracellular] => 1-alkyl-2-lysoglycerol-3-phosphocholine [extracellular] + ADP [cytosol] + H+ [cytosol] + Pi [cytosol] | several | - | ATP8B1 | -
1-Alkyl 2-Acylglycerol 3-Phosphocholine Transport (No2) | pmet_AK2LGCHOLABCt [cytosol] + 2.1786e-06 prot_P98198 [extracellular] => 1-alkyl-2-lysoglycerol-3-phosphocholine [extracellular] + ADP [cytosol] + H+ [cytosol] + Pi [cytosol] | several | - | ATP8B2 | -
1-Alkyl 2-Acylglycerol 3-Phosphocholine Transport (No3) | 2.1786e-06 prot_O95477 [extracellular] + pmet_AK2LGCHOLABCt [cytosol] => 1-alkyl-2-lysoglycerol-3-phosphocholine [extracellular] + ADP [cytosol] + H+ [cytosol] + Pi [cytosol] | several | - | ABCA1 | -
1-Alkyl 2-Acylglycerol 3-Phosphocholine Transport (No4) | 2.1786e-06 prot_O60312 [extracellular] + pmet_AK2LGCHOLABCt [cytosol] => 1-alkyl-2-lysoglycerol-3-phosphocholine [extracellular] + ADP [cytosol] + H+ [cytosol] + Pi [cytosol] | several | - | ATP10A | -
Transport of 15-Hydroxy- (8Z, 11Z, 13E)-Eicosatrienoate, Active (arm) | ATP [cytosol] + H2O [cytosol] + 15(S)-HETrE [extracellular] => pmet_CE2537ABCt [cytosol] | several | - | SLC27A5 or SLC27A1 or SLC27A3 or SLC27A4 | -
Transport of 15-Hydroxy- (8Z, 11Z, 13E)-Eicosatrienoate, Active (No1) | 0.00017815 prot_Q9Y2P5 [extracellular] + pmet_CE2537ABCt [cytosol] => 15(S)-HETrE [cytosol] + ADP [cytosol] + H+ [cytosol] + Pi [cytosol] | several | - | SLC27A5 | -
Transport of 15-Hydroxy- (8Z, 11Z, 13E)-Eicosatrienoate, Active (No2) | 4.6296e-05 prot_Q6PCB7 [extracellular] + pmet_CE2537ABCt [cytosol] => 15(S)-HETrE [cytosol] + ADP [cytosol] + H+ [cytosol] + Pi [cytosol] | several | - | SLC27A1 | -
Transport of 15-Hydroxy- (8Z, 11Z, 13E)-Eicosatrienoate, Active (No3) | 4.6296e-05 prot_Q5K4L6 [extracellular] + pmet_CE2537ABCt [cytosol] => 15(S)-HETrE [cytosol] + ADP [cytosol] + H+ [cytosol] + Pi [cytosol] | several | - | SLC27A3 | -
Transport of 15-Hydroxy- (8Z, 11Z, 13E)-Eicosatrienoate, Active (No4) | 4.6296e-05 prot_Q6P1M0 [extracellular] + pmet_CE2537ABCt [cytosol] => 15(S)-HETrE [cytosol] + ADP [cytosol] + H+ [cytosol] + Pi [cytosol] | several | - | SLC27A4 | -
Transport of 1-Alkyl 2-Acteylglycerol 3-Phosphocholine  (arm) | 2-acetyl-1-alkyl-sn-glycero-3-phosphocholine + ATP + H2O => pmet_PAFABCt | cytosol | - | ATP8B1 or ATP8B2 or ABCA1 or ATP10A | -
Transport of 1-Alkyl 2-Acteylglycerol 3-Phosphocholine  (No1) | 2.1786e-06 prot_O43520 [extracellular] + pmet_PAFABCt [cytosol] => 2-acetyl-1-alkyl-sn-glycero-3-phosphocholine [extracellular] + ADP [cytosol] + H+ [cytosol] + Pi [cytosol] | several | - | ATP8B1 | -
Transport of 1-Alkyl 2-Acteylglycerol 3-Phosphocholine  (No2) | 2.1786e-06 prot_P98198 [extracellular] + pmet_PAFABCt [cytosol] => 2-acetyl-1-alkyl-sn-glycero-3-phosphocholine [extracellular] + ADP [cytosol] + H+ [cytosol] + Pi [cytosol] | several | - | ATP8B2 | -
Transport of 1-Alkyl 2-Acteylglycerol 3-Phosphocholine  (No3) | 2.1786e-06 prot_O95477 [extracellular] + pmet_PAFABCt [cytosol] => 2-acetyl-1-alkyl-sn-glycero-3-phosphocholine [extracellular] + ADP [cytosol] + H+ [cytosol] + Pi [cytosol] | several | - | ABCA1 | -
Transport of 1-Alkyl 2-Acteylglycerol 3-Phosphocholine  (No4) | 2.1786e-06 prot_O60312 [extracellular] + pmet_PAFABCt [cytosol] => 2-acetyl-1-alkyl-sn-glycero-3-phosphocholine [extracellular] + ADP [cytosol] + H+ [cytosol] + Pi [cytosol] | several | - | ATP10A | -
(reversible) (arm) | FAD => pmet_HMR_6512_REV | extracellular | - | MTREX or PHPT1 or MTMR1 or PLPP1 or TRNT1 or MTMR2 or SGPP1 or MTMR6 or PLPP2 or PLPP3 | -
(reversible) (No1) | 1.2513e-05 prot_P42285 [extracellular] + pmet_HMR_6512_REV [extracellular] => FAD [cytosol] | several | - | MTREX | -
(reversible) (No2) | 1.5432e-05 prot_Q9NRX4 [extracellular] + pmet_HMR_6512_REV [extracellular] => FAD [cytosol] | several | - | PHPT1 | -
(reversible) (No3) | 2.8607e-07 prot_Q13613 [extracellular] + pmet_HMR_6512_REV [extracellular] => FAD [cytosol] | several | - | MTMR1 | -
(reversible) (No4) | 7.8468e-07 prot_O14494 [extracellular] + pmet_HMR_6512_REV [extracellular] => FAD [cytosol] | several | - | PLPP1 | -
(reversible) (No5) | 0.0030864 prot_Q96Q11 [extracellular] + pmet_HMR_6512_REV [extracellular] => FAD [cytosol] | several | - | TRNT1 | -
(reversible) (No6) | 2.8607e-07 prot_Q13614 [extracellular] + pmet_HMR_6512_REV [extracellular] => FAD [cytosol] | several | - | MTMR2 | -
(reversible) (No7) | 2.8607e-07 prot_Q9BX95 [extracellular] + pmet_HMR_6512_REV [extracellular] => FAD [cytosol] | several | - | SGPP1 | -
(reversible) (No8) | 2.8607e-07 prot_Q9Y217 [extracellular] + pmet_HMR_6512_REV [extracellular] => FAD [cytosol] | several | - | MTMR6 | -
(reversible) (No9) | 7.8468e-07 prot_O43688 [extracellular] + pmet_HMR_6512_REV [extracellular] => FAD [cytosol] | several | - | PLPP2 | -
(reversible) (No10) | 7.8468e-07 prot_O14495 [extracellular] + pmet_HMR_6512_REV [extracellular] => FAD [cytosol] | several | - | PLPP3 | -
(reversible) (arm) | GDP [mitochondria] + GTP [cytosol] => pmet_HMR_4843_REV [mitochondria] | several | - | ALDH3A1 or ALDH1A3 | -
(reversible) (No1) | 5.2411e-06 prot_P30838 [extracellular] + pmet_HMR_4843_REV [mitochondria] => GDP [cytosol] + GTP [mitochondria] | several | - | ALDH3A1 | -
(reversible) (No2) | 5.2411e-06 prot_P47895 [extracellular] + pmet_HMR_4843_REV [mitochondria] => GDP [cytosol] + GTP [mitochondria] | several | - | ALDH1A3 | -
(reversible) (arm) | ADP [peroxisome] + ATP [cytosol] => pmet_HMR_4908_REV [peroxisome] | several | - | NME1-NME2 or NME3 or NME4 or NME7 or AK9 or NME6 or NME1 or NME2 | -
(reversible) (No1) | 1.0522e-06 prot_Q13232 [extracellular] + pmet_HMR_4908_REV [peroxisome] => ADP [cytosol] + ATP [peroxisome] | several | - | NME3 | -
(reversible) (No2) | 1.0522e-06 prot_O00746 [extracellular] + pmet_HMR_4908_REV [peroxisome] => ADP [cytosol] + ATP [peroxisome] | several | - | NME4 | -
(reversible) (No3) | 1.0522e-06 prot_Q9Y5B8 [extracellular] + pmet_HMR_4908_REV [peroxisome] => ADP [cytosol] + ATP [peroxisome] | several | - | NME7 | -
(reversible) (No4) | 1.0522e-06 prot_Q5TCS8 [extracellular] + pmet_HMR_4908_REV [peroxisome] => ADP [cytosol] + ATP [peroxisome] | several | - | AK9 | -
(reversible) (No5) | 1.0522e-06 prot_O75414 [extracellular] + pmet_HMR_4908_REV [peroxisome] => ADP [cytosol] + ATP [peroxisome] | several | - | NME6 | -
(reversible) (No6) | 1.0522e-06 prot_P15531 [extracellular] + pmet_HMR_4908_REV [peroxisome] => ADP [cytosol] + ATP [peroxisome] | several | - | NME1 | -
(reversible) (No7) | 1.0522e-06 prot_P22392 [extracellular] + pmet_HMR_4908_REV [peroxisome] => ADP [cytosol] + ATP [peroxisome] | several | - | NME2 | -

Subsystem: Transport reactions